Path2Models BMID000000142489: Chloroalkane and chloroalkene degradation
Organism: Eubacterium siraeum V10Sc8a
2 reactions and 1 gene.
The model assigns no subsystems; reactions are grouped by the KEGG pathway of their KEGG reaction, so a group may be only a fragment of its pathway. Arrows are two-way because the pipeline did not curate directions.

1. trans-3-Chloro-2-propene-1-ol:NAD+ oxidoreductase (MNXR15972_i), EC 1.1.1.1
   H(+) + NADH(2-) + trans-3-Chloroallyl aldehyde ⇌ 3-chloroprop-2-en-1-ol + NAD(+)  (intracellular)
   Genes: ES1_06490

2. cis-3-chloro-2-propene-1-ol:NAD+ oxidoreductase (MNXR15973_i), EC 1.1.1.1
   H(+) + NADH(2-) + cis-3-Chloroallyl aldehyde ⇌ cis-3-chloroprop-2-en-1-ol + NAD(+)  (intracellular)
   Genes: ES1_06490